One subsystem of Enterobacter-Hormaechei (paromita98/RECONSTRUCTION-OF-GENOME-SCALE-METABOLIC-MODEL), a genome-scale metabolic model of Enterobacter hormaechei: 6 reactions and 3 genes.

- Acetyl-CoA + L-Serine → CoA + O-Acetyl-L-serine in the cytosol. acetyl-CoA:L-serine O-acetyltransferase (EC 2.3.1.30), encoded by NZ_CP035385_1_158904_159722.
- O-Acetyl-L-serine + H2S → Acetate + L-Cysteine in the cytosol. O3-acetyl-L-serine:hydrogen-sulfide 2-amino-2-carboxyethyltransferase (EC 2.5.1.47), encoded by NZ_CP035385_1_3371141_3372076 or NZ_CP035385_1_3376790_3376305.
- O-Acetyl-L-serine + H2S2O3 ⇌ H+ + Acetate + S-sulfocysteine in the cytosol. O3-Acetyl-L-serine acetate-lyase (adding hydrogen sulfide) (EC 2.5.1.47), encoded by NZ_CP035385_1_3371141_3372076 or NZ_CP035385_1_3376790_3376305.
- O-Acetyl-L-serine + Selenide ⇌ H+ + Acetate + L-Selenocysteine in the cytosol. cysteine synthase (Selenide) (EC 2.5.1.47), encoded by NZ_CP035385_1_3371141_3372076 or NZ_CP035385_1_3376790_3376305.
- O-Acetyl-L-serine + Selenide → H+ + Acetate + Selenocysteine in the cytosol. O3-Acetyl-L-serine acetate-lyase (adding hydrogen sulfide) (EC 2.5.1.47), encoded by NZ_CP035385_1_3371141_3372076 or NZ_CP035385_1_3376790_3376305.
- O-Acetyl-L-serine + H2S2O3 + trdrd → H+ + Acetate + Sulfite + L-Cysteine + trdox in the cytosol. O3-acetyl-L-serine:thiosulfate 2-amino-2-carboxyethyltransferase (reducing, L-cysteine-forming) (EC 2.5.1.47), encoded by NZ_CP035385_1_3371141_3372076 or NZ_CP035385_1_3376790_3376305.

Subsystem: L-cysteine biosynthesis I